Cardiolipin Biosynthesis CL(a-13:0/i-17:0/i-18:0/i-16:0)[rac] (PW471251)

Organism: Homo sapiens
Category: Metabolic

Summary
Cardiolipin (CL) is an important component of the inner mitochondrial membrane where it constitutes about 20% of the total lipid composition. It is essential for the optimal function of numerous enzymes that are involved in mitochondrial energy metabolism (Wikipedia). Cardiolipin biosynthesis occurs mainly in the mitochondria, but there also exists an alternative synthesis route for CDP-diacylglycerol that takes place in the endoplasmic reticulum. This second route may supplement this pathway. All membrane-localized enzymes are coloured dark green in the image. First, dihydroxyacetone phosphate (or glycerone phosphate) from glycolysis is used by the cytosolic enzyme glycerol-3-phosphate dehydrogenase [NAD(+)] to synthesize sn-glycerol 3-phosphate. Second, the mitochondrial outer membrane enzyme glycerol-3-phosphate acyltransferase esterifies an acyl-group to the sn-1 position of sn-glycerol 3-phosphate to form 1-acyl-sn-glycerol 3-phosphate (lysophosphatidic acid or LPA). Third, the enzyme 1-acyl-sn-glycerol-3-phosphate acyltransferase converts LPA into phosphatidic acid (PA or 1,2-diacyl-sn-glycerol 3-phosphate) by esterifying an acyl-group to the sn-2 position of the glycerol backbone. PA is then transferred to the inner mitochondrial membrane to continue cardiolipin synthesis. Fourth, magnesium-dependent phosphatidate cytidylyltransferase catalyzes the conversion of PA into CDP-diacylglycerol. Fifth, CDP-diacylglycerol--glycerol-3-phosphate 3-phosphatidyltransferase synthesizes phosphatidylglycerophosphate (PGP). Sixth, phosphatidylglycerophosphatase and protein-tyrosine phosphatase dephosphorylates PGP to form phosphatidylglycerol (PG). Last, cardiolipin synthase catalyzes the synthesis of cardiolipin by transferring a phosphatidyl group from a second CDP-diacylglycerol to PG. It requires a divalent metal cation cofactor.

Reactions among these elements
1. Dihydroxyacetone phosphate + NADH => Glycerol 3-phosphate + NAD; catalysed by Glycerol-3-phosphate dehydrogenase [NAD(+)], cytoplasmic (GPD1)
2. Anteisotridecanoyl-CoA + Glycerol 3-phosphate => Coenzyme A + LysoPA(a-13:0/0:0); catalysed by Glycerol-3-phosphate acyltransferase (GPAM)
3. LysoPA(a-13:0/0:0) + Isoheptadecanoyl-CoA => PA(a-13:0/i-17:0) + Coenzyme A; catalysed by 1-Acyl-sn-glycerol-3-phosphate acyltransferase epsilon (AGPAT5)
4. Cytidine triphosphate + PA(a-13:0/i-17:0) => Pyrophosphate + CDP-DG(a-13:0/i-17:0); catalysed by Phosphatidate cytidylyltransferase 2 (CDS2)
5. CDP-DG(a-13:0/i-17:0) + Glycerol 3-phosphate => PGP(a-13:0/i-17:0) + Cytidine monophosphate; catalysed by CDP-diacylglycerol--glycerol-3-phosphate 3-phosphatidyltransferase, mitochondrial (PGS1)

Proteins
Glycerol-3-phosphate dehydrogenase [NAD(+)], cytoplasmic (GPD1, P21695); 1-Acyl-sn-glycerol-3-phosphate acyltransferase epsilon (AGPAT5, Q9NUQ2); Phosphatidate cytidylyltransferase 2 (CDS2, O95674); CDP-diacylglycerol--glycerol-3-phosphate 3-phosphatidyltransferase, mitochondrial (PGS1, Q32NB8); Phosphatidylglycerophosphatase and protein-tyrosine phosphatase 1 (PTPMT1, Q8WUK0); Cardiolipin synthase (CRLS1, Q9UJA2); Glycerol-3-phosphate acyltransferase

Genes in the diagram
GPAM

Metabolites
Anteisotridecanoyl-CoA; CDP-DG(a-13:0/i-17:0); CDP-DG(i-18:0/i-16:0); Coenzyme A; Cytidine monophosphate; Cytidine triphosphate; Dihydroxyacetone phosphate; Glycerol 3-phosphate; Hydrogen Ion; Isoheptadecanoyl-CoA; LysoPA(a-13:0/0:0); NAD; NADH; PA(a-13:0/i-17:0); PG(16:0/16:0); PGP(a-13:0/i-17:0); Phosphate; Pyrophosphate; Water

References
PMID 16678169, PMID 21173190, PMID 22409430, PMID 18238778, PMID 16460752